Lactobacillus delbrueckii subsp. bulgaricus PB2003/044-T3-4 (Tjmoutinho/Lactobacillus): Riboflavin metabolism
Organism: Lactobacillus delbrueckii subsp. bulgaricus
8 reactions and 5 genes.
The model file names no subsystems; reactions are grouped by the subsystem or pathway that their identifiers have in BiGG, VMH, KEGG or MetaCyc, so a group may be only a fragment of its pathway.

reaction | equation | compartment | EC | gene rule | PMID
D-ribulose 5-phosphate formate-lyase (L-3,4-dihydroxybutan-2-one 4-phosphate-forming) | D-Ribulose5-phosphate → Formate + H+ + 3-4-dihydroxy-2-butanone4-phosphate | cytosol | 4.1.99.12 | 784613_._4_._peg_._1497 and 784613_._4_._peg_._1497 | -
5-amino-6-(D-ribitylamino)uracil butanedionetransferase | 4--1-D-Ribitylamino-5-aminouracil + 3-4-dihydroxy-2-butanone4-phosphate ⇌ 2 H2O + Phosphate + H+ + 6-7-Dimethyl-8--1-D-ribityllumazine | cytosol | 2.5.1.78 | 784613_._4_._peg_._1496 | -
6,7-Dimethyl-8-(1-D-ribityl)lumazine:6,7-dimethyl-8-(1-D-ribityl)lumazine 2,3-butanediyltransferase | H+ + 2 6-7-Dimethyl-8--1-D-ribityllumazine → Riboflavin + 4--1-D-Ribitylamino-5-aminouracil | cytosol | 2.5.1.9 | 784613_._4_._peg_._1498 | -
ATP:riboflavin 5'-phosphotransferase | ATP + Riboflavin ⇌ ADP + FMN + H+ | cytosol | 2.7.1.26 | 784613_._4_._peg_._1317 and 784613_._4_._peg_._1317 | -
ATP:FMN adenylyltransferase | ATP + FMN → PPi + FAD | cytosol | 2.7.7.2 | 784613_._4_._peg_._1317 and 784613_._4_._peg_._1317 | -
GTP 7,8-8,9-dihydrolase (diphosphate-forming) | 3 H2O + GTP → PPi + Formate + 3 H+ + 2,5-Diamino-6-(5'-phosphoribosylamino)-4-pyrimidineone | cytosol | 3.5.4.25 | 784613_._4_._peg_._1497 | -
2,5-Diamino-6-hydroxy-4-(5-phosphoribosylamino)-pyrimidine 2-aminohydrolase | H2O + H+ + 2,5-Diamino-6-(5'-phosphoribosylamino)-4-pyrimidineone → NH3 + 5-Amino-6--5-phosphoribosylaminouracil | cytosol | 3.5.4.26 | 784613_._4_._peg_._1499 and 784613_._4_._peg_._1499 | -
5-amino-6-(5-phosphoribitylamino)uracil:NADP+ 1'-oxidoreductase | NADP + 5-Amino-6--5-phosphoribitylaminouracil ⇌ NADPH + H+ + 5-Amino-6--5-phosphoribosylaminouracil | cytosol | 1.1.1.193 | 784613_._4_._peg_._1499 or 784613_._4_._peg_._1499 | -

Genes: 784613_._4_._peg_._1497, 784613_._4_._peg_._1317, 784613_._4_._peg_._1496, 784613_._4_._peg_._1498, 784613_._4_._peg_._1499